Porphyrin metabolism - Enterobacter hormaechei subsp. xiangfangensis
KEGG pathway exf00860
Organism: Enterobacter hormaechei subsp. xiangfangensis (Prokaryotes > Bacteria > Enterobacteria > Enterobacter)
Projected from a reference pathway through KEGG orthologs, so not all of it need apply to this organism.
Class: Metabolism > Metabolism of cofactors and vitamins

Porphyrins are a group of chemical compounds with the backbone ring structure consisting of four linked pyrrole units. Metal complexes of porphyrins, as well as those of corrinoids with the one-carbon shorter ring structure, play important biological roles. They include iron-containing heme, magnesium-containing chlorophyll, nickel-containing coenzyme F430 and cobalt-containing cobamide (such as vitamin B12 coenzyme) as shown in this map.

[Heme biosynthesis, plants and bacteria, glutamate => heme (module M00121, complete in this genome)]
Step 1: L-Glutamate => L-Glutamyl-tRNA(Glu). tRNA(Glu) + L-Glutamate + ATP <=> L-Glutamyl-tRNA(Glu) + Diphosphate + AMP (R05578, EC 6.1.1.17). Catalysed by glutamyl-tRNA synthetase: BFV63_15550.
Step 2: L-Glutamyl-tRNA(Glu) => (S)-4-Amino-5-oxopentanoate. L-Glutamyl-tRNA(Glu) + NADPH + H+ <=> (S)-4-Amino-5-oxopentanoate + tRNA(Glu) + NADP+ (R04109, EC 1.2.1.70). Catalysed by glutamyl-tRNA reductase: BFV63_12575.
Step 3: (S)-4-Amino-5-oxopentanoate => 5-Aminolevulinate. 5-Aminolevulinate <=> (S)-4-Amino-5-oxopentanoate (R02272, EC 5.4.3.8). Catalysed by glutamate-1-semialdehyde 2,1-aminomutase: BFV63_03965.
Step 4: 5-Aminolevulinate => Porphobilinogen. 2 5-Aminolevulinate <=> Porphobilinogen + 2 H2O (R00036, EC 4.2.1.24). Catalysed by porphobilinogen synthase: BFV63_04605.
Step 5: Porphobilinogen => Hydroxymethylbilane. 4 Porphobilinogen + H2O <=> Hydroxymethylbilane + 4 Ammonia (R00084, EC 2.5.1.61). Catalysed by hydroxymethylbilane synthase: BFV63_00905.
Step 6: Hydroxymethylbilane => Uroporphyrinogen III. Hydroxymethylbilane <=> Uroporphyrinogen III + H2O (R03165, EC 4.2.1.75). Catalysed by uroporphyrinogen-III synthase: BFV63_00900.
Step 7: Uroporphyrinogen III => Coproporphyrinogen III. Uroporphyrinogen III <=> Coproporphyrinogen III + 4 CO2 (R03197, EC 4.1.1.37). Catalysed by uroporphyrinogen decarboxylase: BFV63_01315.
Step 8: Coproporphyrinogen III => Protoporphyrinogen IX. Coproporphyrinogen III + Oxygen <=> Protoporphyrinogen IX + 2 CO2 + 2 H2O (R03220, EC 1.3.3.3). Catalysed by coproporphyrinogen III oxidase: BFV63_15690. Alternatively: Coproporphyrinogen III + 2 S-Adenosyl-L-methionine <=> Protoporphyrinogen IX + 2 CO2 + 2 L-Methionine + 2 5'-Deoxyadenosine (R06895, EC 1.3.98.3). Catalysed by oxygen-independent coproporphyrinogen III oxidase: BFV63_21945.
Step 9: Protoporphyrinogen IX => Protoporphyrin. Protoporphyrinogen IX + 3 Quinone <=> Protoporphyrin + 3 Hydroquinone (R09489, EC 1.3.5.3). Catalysed by menaquinone-dependent protoporphyrinogen oxidase: hemG (BFV63_21120).
Step 10: Protoporphyrin => Heme. Protoporphyrin + Fe2+ <=> Heme + 2 H+ (R00310, EC 4.98.1.1). Catalysed by protoporphyrin/coproporphyrin ferrochelatase: BFV63_05190.

[Siroheme biosynthesis, glutamyl-tRNA => siroheme (module M00846, complete in this genome)]
Step 1: L-Glutamyl-tRNA(Glu) => (S)-4-Amino-5-oxopentanoate. Reaction R04109 (BFV63_12575), as in step 2 of module M00121.
Step 2: (S)-4-Amino-5-oxopentanoate => 5-Aminolevulinate. Reaction R02272 (BFV63_03965), as in step 3 of module M00121.
Step 3: 5-Aminolevulinate => Porphobilinogen. Reaction R00036 (BFV63_04605), as in step 4 of module M00121.
Step 4: Porphobilinogen => Hydroxymethylbilane. Reaction R00084 (BFV63_00905), as in step 5 of module M00121.
Step 5: Hydroxymethylbilane => Uroporphyrinogen III. Reaction R03165 (BFV63_00900), as in step 6 of module M00121.
Step 6: Uroporphyrinogen III => Precorrin 2. 2 S-Adenosyl-L-methionine + Uroporphyrinogen III <=> 2 S-Adenosyl-L-homocysteine + Precorrin 2 (R03194, EC 2.1.1.107). Catalysed by uroporphyrin-III C-methyltransferase / precorrin-2 dehydrogenase / sirohydrochlorin ferrochelatase: BFV63_17500, BFV63_20360; uroporphyrin-III C-methyltransferase: BFV63_00895.
Step 7: Precorrin 2 => Sirohydrochlorin. Precorrin 2 + NAD+ <=> Sirohydrochlorin + NADH + H+ (R03947, EC 1.3.1.76). Catalysed by uroporphyrin-III C-methyltransferase / precorrin-2 dehydrogenase / sirohydrochlorin ferrochelatase: BFV63_17500, BFV63_20360.
Step 8: Sirohydrochlorin => Siroheme. Siroheme + 2 H+ <=> Fe2+ + Sirohydrochlorin (R02864, EC 4.99.1.4). Catalysed by uroporphyrin-III C-methyltransferase / precorrin-2 dehydrogenase / sirohydrochlorin ferrochelatase: BFV63_17500, BFV63_20360.

[Further reactions]
  Cob(II)yrinate a,c diamide => Adenosyl cobyrinate a,c diamide. 2 ATP + 2 Cob(II)yrinate a,c diamide + [Reduced NADPH---hemoprotein reductase] <=> 2 Triphosphate + 2 Adenosyl cobyrinate a,c diamide + [Oxidized NADPH---hemoprotein reductase] (R12184, EC 2.5.1.17). Catalysed by cob(I)alamin adenosyltransferase: BFV63_12245.
  Coproporphyrin III => Fe-coproporphyrin III. Fe-coproporphyrin III + 2 H+ <=> Coproporphyrin III + Fe2+ (R11329, EC 4.99.1.9). Catalysed by protoporphyrin/coproporphyrin ferrochelatase: BFV63_05190.
  Cob(I)yrinate a,c diamide => Adenosyl cobyrinate a,c diamide. Cob(I)yrinate a,c diamide + ATP <=> Adenosyl cobyrinate a,c diamide + Triphosphate (R05220, EC 2.5.1.17). Catalysed by cob(I)alamin adenosyltransferase: BFV63_12245.
  Uroporphyrinogen I => Coproporphyrinogen I. Uroporphyrinogen I <=> Coproporphyrinogen I + 4 CO2 (R04972, EC 4.1.1.37). Catalysed by uroporphyrinogen decarboxylase: BFV63_01315.
  Fe2+ => Fe3+. Oxygen + 4 Fe2+ + 4 H+ <=> 4 Fe3+ + 2 H2O (R00078, EC 1.16.3.1). Catalysed by bacterioferritin: BFV63_20160.
  Heme => Heme O. Heme + H2O + trans,trans-Farnesyl diphosphate <=> Heme O + Diphosphate (R07411, EC 2.5.1.141). Catalysed by heme o synthase: BFV63_04890.
  Cob(I)alamin => Cobamide coenzyme. ATP + Cob(I)alamin <=> Triphosphate + Cobamide coenzyme (R01492, EC 2.5.1.17). Catalysed by cob(I)alamin adenosyltransferase: BFV63_12245.
  Cobinamide => Adenosyl cobinamide. ATP + Cobinamide <=> Triphosphate + Adenosyl cobinamide (R07268, EC 2.5.1.17). Catalysed by cob(I)alamin adenosyltransferase: BFV63_12245.

[Compounds on the reference map, across all species]
L-Glutamate; Heme; Glycine; L-Threonine; Cobamide coenzyme; 5-Aminolevulinate; Bilirubin; Biliverdin; Cytochrome c; Cob(II)alamin; Siroheme; Cob(I)alamin; Porphobilinogen; Aquacob(III)alamin; Hydroxymethylbilane; Uroporphyrinogen III; Protoporphyrinogen IX; Hemoglobin; Chlorophyllide; Protoporphyrin; Precorrin 2; Uroporphyrin III; 4,5-Dioxopentanoate; Cyanocobalamin; Protochlorophyllide; L-Glutamyl-tRNA(Glu); Transferrin[Fe(II)]2; Dimethylbenzimidazole; Transferrin[Fe(III)]2; (R)-1-Aminopropan-2-ol; Coproporphyrinogen III; Aminoimidazole ribotide; Magnesium protoporphyrin; (S)-4-Amino-5-oxopentanoate; D-1-Aminopropan-2-ol O-phosphate; Magnesium protoporphyrin monomethyl ester; N1-(5-Phospho-alpha-D-ribosyl)-5,6-dimethylbenzimidazole; Chlorophyll a; Chlorophyll b; Uroporphyrinogen I; Uroporphyrin I; Coproporphyrinogen I; Coproporphyrin I; Coproporphyrin III; Precorrin 3A; Cobyrinate; Cobinamide; alpha-Ribazole; Coenzyme F430; Sirohydrochlorin; Apoferritin; Apotransferrin; Oxyhemoglobin; Myoglobin; Cytochrome a; Catalase; Peroxidase; (3Z)-Phycocyanobilin; Bilirubin beta-diglucuronide; L-Urobilinogen; I-Urobilinogen; D-Urobilinogen; L-Urobilin; Urobilin; D-Urobilin; Pheophytin a; Bacteriopheophytin; (3Z)-Phycoerythrobilin; (3Z)-Phytochromobilin; Precorrin 6Y; Precorrin 6X; Hydrogenobyrinate; Precorrin 3B; Precorrin 4; Precorrin 8X; Precorrin 5; Hydrogenobyrinate a,c diamide; Cob(II)yrinate a,c diamide; Cob(I)yrinate a,c diamide; Adenosyl cobyrinate a,c diamide; Adenosyl cobyrinate hexaamide; Adenosyl cobinamide; Adenosyl cobinamide phosphate; Adenosine-GDP-cobinamide; Bacteriochlorophyll a; Bacteriochlorophyll b; Cobalt-sirohydrochlorin; Cobalt-precorrin 4; Cobalt-precorrin 6; Cobalt-dihydro-precorrin 6; Cobalt-precorrin 8; 15,16-Dihydrobiliverdin; 13(1)-Hydroxy-magnesium-protoporphyrin IX 13-monomethyl ester; 13(1)-Oxo-magnesium-protoporphyrin IX 13-monomethyl ester; Divinylprotochlorophyllide; Divinyl chlorophyllide a; Divinylchlorophyll a; Zn-Bacteriochlorophyll a; L-Threonine O-3-phosphate; Fe2+; Fe3+; Heme A; Heme O; Cobalt-precorrin 5A; Cobalt-precorrin 5B; Cobalt-precorrin 7; 7(1)-Hydroxychlorophyllide a; Chlorophyllide b; Cobalt-factor III; Pheophorbide a; Red chlorophyll catabolite; Pyropheophorbide a; Primary fluorescent chlorophyll catabolite; 7(1)-Hydroxychlorophyll a; 3-Vinylbacteriochlorophyllide a; 3-Hydroxyethylbacteriochlorophyllide a; 3-Hydroxyethylchlorophyllide a; Bacteriochlorophyllide a; Bacteriochlorophyllide b; 8-Ethyl-12-methyl-3-vinylbacteriochlorophyllide d; Bacteriochlorophyllide d; Bacteriochlorophyllide c; Bacteriochlorophyll d; Bacteriochlorophyll c; Ferritin; 5-Oxo-delta-bilirubin; Geranylgeranyl bacteriochlorophyllide a; Fe-coproporphyrin III; 8,12-Diethyl-3-vinylbacteriochlorophyllide d; 12-Ethyl-8-propyl-3-vinylbacteriochlorophyllide d; 12-Ethyl-8-isobutyl-3-vinylbacteriochlorophyllide d; 8-Ethyl-12-methylbacteriochlorophyllide d; 8,12-Diethylbacteriochlorophyllide d; 12-Ethyl-8-propylbacteriochlorophyllide d; 12-Ethyl-8-isobutylbacteriochlorophyllide d; Geranylgeranyl bacteriochlorophyllide b; Nickel-sirohydrochlorin; Nickel-sirohydrochlorin a,c-diamide; 15,17(3)-Seco-F430-17(3)-acid; Bacteriochlorophyllide e; Biliverdin-IX-delta; Biliverdin-IX-beta; 5-Hydroxybenzimidazole; 12,18-Didecarboxysiroheme; Dihydro-heme d1; Heme d1; 5-Methoxybenzimidazole; 5-Methoxy-6-methylbenzimidazole

[Modules complete in this genome]
  Heme biosynthesis, plants and bacteria, glutamate => heme (M00121)
  Siroheme biosynthesis, glutamyl-tRNA => siroheme (M00846)

[Related pathways]
  Purine metabolism; Alanine, aspartate and glutamate metabolism; Glycine, serine and threonine metabolism; Riboflavin metabolism
